CoA synthesis in Escherichia coli KTE91
Subsystem of AGORA2 Escherichia coli KTE91, a genome-scale metabolic model of Escherichia coli KTE91, version 2.01. It holds 13 reactions and 11 genes.

1. ATP:Pantothenate 4-Phosphotransferase (r0578), EC 2.7.1.33
   ATP + pantetheine <=> ADP + H+ + Pantetheine 4-phosphate  (cytosol)
   Genes: 1182694.3.4263_7.peg
   MetaNetX MNXR5843

2. Phosphopantetheine Adenylyltransferase (Ec 2.7.7.3) (PTPAT)
   ATP + H+ + Pantetheine 4-phosphate => Dephospho-CoA + Diphosphate  (cytosol)
   Genes: 1182694.3.3900_15.peg
   MetaNetX MNXR4514

3. Dephospho Coenzyme A Kinase (DPCOAK), EC 2.7.1.24
   ATP + Dephospho-CoA => ADP + CoA + H+  (cytosol)
   Genes: 1182694.3.4804_12.peg
   Rhea 18248; KEGG R00130; MetaNetX MNXR97762

4. 2 dehydropantoate formaldehyde lyase 3 methyl 2 oxobutanoate forming (2DHPL)
   2-Dehydropantoate <=> 3-methyl-2-oxobutanoate + formaldehyde  (cytosol)
   Genes: A1WA_RS02895
   MetaNetX MNXR7147

5. 3-methyl-2-oxobutanoate hydroxymethyltransferase (MOHMT), EC 2.1.2.11
   3-methyl-2-oxobutanoate + H2O + 5,10-Methylenetetrahydrofolate => 2-Dehydropantoate + 5,6,7,8-Tetrahydrofolate  (cytosol)
   Genes: 1182694.3.4835.peg
   MetaNetX MNXR3626

6. 2-dehydropantoate 2-reductase (DPR), EC 1.1.1.169
   2-Dehydropantoate + H+ + NADPH => NADP+ + (R)-Pantoate  (cytosol)
   Genes: 1182694.3.408.peg

7. pantothenate synthase (PANTS), EC 6.3.2.1
   beta-alanine + ATP + (R)-Pantoate => AMP + H+ + (R)-Pantothenate + Diphosphate  (cytosol)
   Genes: 1182694.3.4834.peg
   MetaNetX MNXR4088

8. Pantothenate Kinase (PNTK), EC 2.7.1.33
   ATP + (R)-Pantothenate => D-4-Phosphopantothenate + ADP + H+  (cytosol)
   Genes: 1182694.3.4263_7.peg
   Rhea 16376; KEGG R03018; MetaNetX MNXR103050

9. Phosphopantothenate-Cysteine Ligase (PPNCL3), EC 6.3.2.-, 6.3.2.5
   D-4-Phosphopantothenate + ATP + L-cysteine => N-((R)-4-Phosphopantothenoyl)-L-cysteine + AMP + H+ + Diphosphate  (cytosol)
   Genes: A1WA_RS04840
   Rhea 25159; KEGG R04230; MetaNetX MNXR103120

10. Phosphopantothenoylcysteine Decarboxylase (PPCDC), EC 4.1.1.36
   N-((R)-4-Phosphopantothenoyl)-L-cysteine + H+ => CO2 + Pantetheine 4-phosphate  (cytosol)
   Genes: 1182694.3.3905.peg
   Rhea 16796; KEGG R03269; MetaNetX MNXR103098

11. (R)-4-Phosphopantothenate:L-Cysteine Ligase Ec:6.3.2.5 (r0671)
   D-4-Phosphopantothenate + CTP + L-cysteine => N-((R)-4-Phosphopantothenoyl)-L-cysteine + CMP + H+ + Diphosphate  (cytosol)
   Genes: 1182694.3.3905.peg
   MetaNetX MNXR4400

12. acyl-carrier protein synthase (ACPS1), EC 2.7.8.7
   apoprotein + CoA => acyl carrier protein + H+ + adenosine 3,5-bismonophosphate(4-)  (cytosol)
   Genes: A1WA_RS10275
   MetaNetX MNXR81542

13. [acyl-carrier-protein] phosphodiesterase (ACPpds), EC 3.1.4.14
   acyl carrier protein + H2O => apoprotein + H+ + Pantetheine 4-phosphate  (cytosol)
   Genes: A1WA_RS21385
   MetaNetX MNXR81549

Genes: A1WA_RS02895, A1WA_RS10275, A1WA_RS21385, 1182694.3.4804_12.peg, 1182694.3.408.peg, 1182694.3.4835.peg, 1182694.3.4834.peg, 1182694.3.4263_7.peg, 1182694.3.3905.peg, A1WA_RS04840, 1182694.3.3900_15.peg